AGORA2 Porphyromonadaceae nov ERR2221201: Peptide metabolism
Organism: Porphyromonadaceae nov ERR2221201
18 reactions and 2 genes.
Reactions are grouped by the subsystem they have in other AGORA2 strains.

1. Hydrolysis of L-alanyl-L-aspartate, EC 3.4.11.23
   L-alanyl-L-aspartate + H2O <=> L-alanine + L-aspartate  (cytoplasm)
   Genes: ERR2221201.contigs.RAST.CDS.988 or ERR2221201.contigs.RAST.CDS.741

2. Hydrolysis of L-alanyl-L-glutamine, EC 3.4.11.23
   L-alanyl-L-glutamine + H2O <=> L-alanine + L-glutamine  (cytoplasm)
   Genes: ERR2221201.contigs.RAST.CDS.988 or ERR2221201.contigs.RAST.CDS.741

3. Hydrolysis of L-alanyl-L-glutamate, EC 3.4.11.23
   L-alanyl-L-glutamate + H2O <=> L-alanine + L-glutamate  (cytoplasm)
   Genes: ERR2221201.contigs.RAST.CDS.988 or ERR2221201.contigs.RAST.CDS.741

4. Hydrolysis of L-alanylglycine, EC 3.4.11.23
   L-alanylglycine + H2O <=> L-alanine + Glycine  (cytoplasm)
   Genes: ERR2221201.contigs.RAST.CDS.988 or ERR2221201.contigs.RAST.CDS.741

5. Hydrolysis of L-alanyl-L-histidine, EC 3.4.11.23
   L-alanyl-L-histidine + H2O <=> L-alanine + L-histidine  (cytoplasm)
   Genes: ERR2221201.contigs.RAST.CDS.988 or ERR2221201.contigs.RAST.CDS.741

6. Hydrolysis of L-alanyl-L-leucine, EC 3.4.11.23
   L-alanyl-L-leucine + H2O <=> L-alanine + L-leucine  (cytoplasm)
   Genes: ERR2221201.contigs.RAST.CDS.988 or ERR2221201.contigs.RAST.CDS.741

7. Hydrolysis of L-alanyl-L-threonine, EC 3.4.11.23
   L-alanyl-L-threonine + H2O <=> L-alanine + L-threonine  (cytoplasm)
   Genes: ERR2221201.contigs.RAST.CDS.988 or ERR2221201.contigs.RAST.CDS.741

8. Hydrolysis of L-methionyl-L-alanine, EC 3.4.11.23
   H2O + L-methionyl-L-alanine <=> L-alanine + L-methionine  (cytoplasm)
   Genes: ERR2221201.contigs.RAST.CDS.988 or ERR2221201.contigs.RAST.CDS.741

9. Hydrolysis of Glycyl-L-methionine, EC 3.4.11.23
   Glycyl-L-methionine + H2O <=> Glycine + L-methionine  (cytoplasm)
   Genes: ERR2221201.contigs.RAST.CDS.988 or ERR2221201.contigs.RAST.CDS.741

10. Hydrolysis of Glycyl-L-asparagine, EC 3.4.11.23
   Glycyl-L-asparagine + H2O <=> L-asparagine + Glycine  (cytoplasm)
   Genes: ERR2221201.contigs.RAST.CDS.988 or ERR2221201.contigs.RAST.CDS.741

11. Hydrolysis of Glycyl-L-aspartate, EC 3.4.11.23
   Glycyl-L-aspartate + H2O <=> L-aspartate + Glycine  (cytoplasm)
   Genes: ERR2221201.contigs.RAST.CDS.988 or ERR2221201.contigs.RAST.CDS.741

12. Hydrolysis of Glycyl-L-glutamine, EC 3.4.11.23
   Glycyl-L-glutamine + H2O <=> L-glutamine + Glycine  (cytoplasm)
   Genes: ERR2221201.contigs.RAST.CDS.988 or ERR2221201.contigs.RAST.CDS.741

13. Hydrolysis of Glycyl-L-glutamate, EC 3.4.11.23
   Glycyl-L-glutamate + H2O <=> L-glutamate + Glycine  (cytoplasm)
   Genes: ERR2221201.contigs.RAST.CDS.988 or ERR2221201.contigs.RAST.CDS.741

14. Hydrolysis of Glycylleucine, EC 3.4.11.2
   Glycylleucine + H2O <=> Glycine + L-leucine  (cytoplasm)
   Genes: ERR2221201.contigs.RAST.CDS.988 or ERR2221201.contigs.RAST.CDS.741

15. Hydrolysis of Glycylphenylalanine, EC 3.4.11.2
   Glycylphenylalanine + H2O <=> Glycine + L-phenylalanine  (cytoplasm)
   Genes: ERR2221201.contigs.RAST.CDS.988 or ERR2221201.contigs.RAST.CDS.741

16. Hydrolysis of Prolylglycine, EC 3.4.13.18
   Glycylproline + H2O <=> Glycine + L-proline  (cytoplasm)
   Genes: ERR2221201.contigs.RAST.CDS.988 or ERR2221201.contigs.RAST.CDS.741

17. Hydrolysis of Glycyl-L-tyrosine, EC 3.4.11.23
   Glycyl-L-tyrosine + H2O <=> Glycine + L-tyrosine  (cytoplasm)
   Genes: ERR2221201.contigs.RAST.CDS.988 or ERR2221201.contigs.RAST.CDS.741

18. Gly-Cys aminopeptidase
   Gly-Cys + H2O => L-cysteine + Glycine  (cytoplasm)
   Genes: ERR2221201.contigs.RAST.CDS.988 or ERR2221201.contigs.RAST.CDS.741